One subsystem of community_model_Steady_com (Aruldoss-Immanuel/Community_model), a genome-scale metabolic model of Lactiplantibacillus plantarum WCFS1: 366 reactions and 299 genes (part 2 of 3).
The model file names no subsystems; reactions are grouped by the subsystem or pathway that their identifiers have in BiGG, VMH, KEGG or MetaCyc, so a group may be only a fragment of its pathway.

128. Glycolate transport via sodium symport (periplasm)
   Glycolate [periplasm] + Sodium [periplasm] => Glycolate [cytosol] + Sodium [cytosol]
   Genes: b4067
   MetaNetX MNXR100335

129. Glycolate transport via proton symport, reversible (periplasm)
   Glycolate [periplasm] + H+ [periplasm] <=> Glycolate [cytosol] + H+ [cytosol]
   Genes: b3603 or b2975
   Rhea 29414, 29413; MetaNetX MNXR100334

130. Glycerol transport via channel (periplasm)
   Glycerol [cytosol] <=> Glycerol [periplasm]
   Genes: b3927 (can also be spontaneous)
   Rhea 29676, 29678; MetaNetX MNXR100343

131. H2O transport via diffusion (periplasm)
   H2O [periplasm] <=> H2O [cytosol]
   Genes: b0875 (can also be spontaneous)
   Rhea 29668, 29669; MetaNetX MNXR98641

132. L-glutamine transport via ABC system (periplasm), EC 3.6.3.21
   ATP [cytosol] + L-Glutamine [periplasm] + H2O [cytosol] => ADP [cytosol] + L-Glutamine [cytosol] + H+ [cytosol] + Phosphate [cytosol]
   Genes: b0811 and b0809 and b0810
   Rhea 29895, 29897; MetaNetX MNXR100258

133. L-glutamate transport via ABC system (periplasm), EC 3.6.3.21
   ATP [cytosol] + L-Glutamate [periplasm] + H2O [cytosol] => ADP [cytosol] + L-Glutamate [cytosol] + H+ [cytosol] + Phosphate [cytosol]
   Genes: b0653 and b0655 and b0654 and b0652
   Rhea 29038, 29035; MetaNetX MNXR100299

134. 4-aminobutyrate/glutamate antiport (periplasm)
   4-Aminobutanoate [cytosol] + L-Glutamate [periplasm] <=> 4-Aminobutanoate [periplasm] + L-Glutamate [cytosol]
   Genes: b1492
   Rhea 28919, 28920; MetaNetX MNXR100276

135. 4-aminobutyrate transport in via proton symport (periplasm)
   4-Aminobutanoate [periplasm] + H+ [periplasm] => 4-Aminobutanoate [cytosol] + H+ [cytosol]
   Genes: b2663
   Rhea 28916, 28917; MetaNetX MNXR94994

136. L-glutamate transport via proton symport, reversible (periplasm)
   L-Glutamate [periplasm] + H+ [periplasm] <=> L-Glutamate [cytosol] + H+ [cytosol]
   Genes: b4077
   MetaNetX MNXR100300

137. 3-hydroxycinnamic acid transport via proton symport, reversible (periplasm)
   3-hydroxycinnamic acid [periplasm] + H+ [periplasm] <=> 3-hydroxycinnamic acid [cytosol] + H+ [cytosol]
   Genes: b0353
   MetaNetX MNXR100570

138. L-histidine transport via ABC system (periplasm), EC 3.6.3.21
   ATP [cytosol] + H2O [cytosol] + L-Histidine [periplasm] => ADP [cytosol] + H+ [cytosol] + L-Histidine [cytosol] + Phosphate [cytosol]
   Genes: b2307 and b2306 and b2308 and b2309
   Rhea 29893, 29894; MetaNetX MNXR100644

139. L-histidine reversible transport via proton symport (periplasm)
   H+ [periplasm] + L-Histidine [periplasm] <=> H+ [cytosol] + L-Histidine [cytosol]
   Genes: b0112
   Rhea 37049, 37050; MetaNetX MNXR100645

140. Na+/glutamate symport (periplasm)
   L-Glutamate [periplasm] + Sodium [periplasm] => L-Glutamate [cytosol] + Sodium [cytosol]
   Genes: b3653
   Rhea 29034, 29033; MetaNetX MNXR100285

141. Glyceraldehyde facilitated diffusion (periplasm)
   D-Glyceraldehyde [periplasm] <=> D-Glyceraldehyde [cytosol]
   Genes: b3927
   MetaNetX MNXR100311

142. 1,4-alpha-D-glucan transport via ABC system (periplasm)
   1,4-alpha-D-glucan [periplasm] + ATP [cytosol] + H2O [cytosol] => 1,4-alpha-D-glucan [cytosol] + ADP [cytosol] + H+ [cytosol] + Phosphate [cytosol]
   Genes: b4032 and b4034 and b4035 and b4033
   MetaNetX MNXR94693

143. Galactitol transport via PEP:Pyr PTS (periplasm)
   Galactitol [periplasm] + Phosphoenolpyruvate [cytosol] => Galactitol 1-phosphate [cytosol] + Pyruvate [cytosol]
   Genes: b2092 and b2415 and b2094 and b2093 and b2416
   MetaNetX MNXR100018

144. D-galacturonate transport via proton symport, reversible (periplasm)
   D-Galacturonate [periplasm] + H+ [periplasm] <=> D-Galacturonate [cytosol] + H+ [cytosol]
   Genes: b3093
   MetaNetX MNXR100020

145. D-gluconate transport via proton symport, reversible (periplasm)
   D-Gluconate [periplasm] + H+ [periplasm] <=> D-Gluconate [cytosol] + H+ [cytosol]
   Genes: b4321 or b4476 or b3415 or b4265
   Rhea 28834, 28831; MetaNetX MNXR100209

146. D-glucose transport via PEP:Pyr PTS (periplasm)
   D-Glucose [periplasm] + Phosphoenolpyruvate [cytosol] => D-Glucose 6-phosphate [cytosol] + Pyruvate [cytosol]
   Genes: (b1621 and b2415 and b2417 and b2416) or (b1101 and b2416 and b2415 and b2417) or (b1819 and b2415 and b1818 and b1817 and b2416)
   MetaNetX MNXR100237

147. D-glucarate transport via proton symport, reversible (periplasm)
   D-Glucarate [periplasm] + H+ [periplasm] <=> D-Glucarate [cytosol] + H+ [cytosol]
   Genes: b3127 or b2789
   MetaNetX MNXR100221

148. D-glucose transport in via proton symport (periplasm)
   D-Glucose [periplasm] + H+ [periplasm] => D-Glucose [cytosol] + H+ [cytosol]
   Genes: b2943
   MetaNetX MNXR100238

149. Urea transport via facilitate diffusion (periplasm)
   Urea [periplasm] <=> Urea [cytosol]
   Genes: b3927
   Rhea 32802, 32799; MetaNetX MNXR105156

150. Xanthine transport in via proton symport (periplasm)
   H+ [periplasm] + Xanthine [periplasm] => H+ [cytosol] + Xanthine [cytosol]
   Genes: b2882 or b3654 or b2888
   Rhea 29663, 29665; MetaNetX MNXR105227

151. Sn-Glycerol 3-phosphate transport via ABC system (periplasm), EC 3.6.3.20
   ATP [cytosol] + Glycerol 3-phosphate [periplasm] + H2O [cytosol] => ADP [cytosol] + sn-Glycerol 3-phosphate [cytosol] + H+ [cytosol] + Phosphate [cytosol]
   Genes: b3452 and b3451 and b3453 and b3450
   Rhea 21669, 21670; MetaNetX MNXR100320

152. 3-phenylpropionate transport via proton symport, reversible (periplasm)
   H+ [periplasm] + Phenylpropanoate [periplasm] <=> H+ [cytosol] + Phenylpropanoate [cytosol]
   Genes: b2536
   MetaNetX MNXR103135

153. D-glucuronate transport via proton symport, reversible (periplasm)
   D-Glucuronate [periplasm] + H+ [periplasm] <=> D-Glucuronate [cytosol] + H+ [cytosol]
   Genes: b3909 or b3093
   Rhea 28956, 28958; MetaNetX MNXR100234

154. N-acetylmuramate transport via PEP:Pyr PTS (periplasm)
   N-Acetylmuramate [periplasm] + Phosphoenolpyruvate [cytosol] => N-acetylmuramate 6-phosphate [cytosol] + Pyruvate [cytosol]
   Genes: b2417 and b2416 and b2415 and b2429
   MetaNetX MNXR95278

155. D-galactose transport via ABC system (periplasm), EC 3.6.3.17
   ATP [cytosol] + D-Galactose [periplasm] + H2O [cytosol] => ADP [cytosol] + D-Galactose [cytosol] + H+ [cytosol] + Phosphate [cytosol]
   Genes: (b2148 and b2149 and b2150) or (b4227 and b4230 and b4485 and b4231)
   MetaNetX MNXR100023

156. Guanine transport in via proton symport (periplasm)
   Guanine [periplasm] + H+ [periplasm] => Guanine [cytosol] + H+ [cytosol]
   Genes: b3654
   MetaNetX MNXR100466

157. 3-(3-hydroxyphenyl)propionate transport via proton symport, reversible (periplasm)
   3-(3-hydroxy-phenyl)propionate [periplasm] + H+ [periplasm] <=> 3-(3-hydroxy-phenyl)propionate [cytosol] + H+ [cytosol]
   Genes: b0353
   Rhea 28910, 28907; MetaNetX MNXR100696

158. Aerobactin transport via ABC system (periplasm)
   Aerobactin [periplasm] + ATP [cytosol] + H2O [cytosol] => ADP [cytosol] + Aerobactin [cytosol] + H+ [cytosol] + Phosphate [cytosol]
   Genes: b0151 and b0153 and b0152
   MetaNetX MNXR95927

159. Arsenite efflux via ATP hydrolysis (periplasm), EC 3.6.3.16
   Arsenite [cytosol] + ATP [cytosol] + H2O [cytosol] => ADP [cytosol] + Arsenite [periplasm] + H+ [cytosol] + Phosphate [cytosol]
   Genes: b3502
   Rhea 11351, 11348; MetaNetX MNXR96072

160. H2s transport (periplasm)
   Hydrogen sulfide [cytosol] => Hydrogen sulfide [periplasm]
   Genes: none (spontaneous)
   MetaNetX MNXR100494

161. Cellobiose transport via PEPPyr PTS
   cellobiose [extracellular space] + Phosphoenolpyruvate [cytosol] => 6-Phospho-beta-D-glucosyl-(1,4)-D-glucose [cytosol] + Pyruvate [cytosol]
   Genes: (b2715 and b2416 and b2415) or (b2416 and b1738 and b1737 and b1736 and b2415)
   MetaNetX MNXR96586

162. D-mannose transport via PEP:Pyr PTS (periplasm)
   D-Mannose [periplasm] + Phosphoenolpyruvate [cytosol] => D-Mannose 6-phosphate [cytosol] + Pyruvate [cytosol]
   Genes: b1819 and b1818 and b1817 and b2416 and b2415
   MetaNetX MNXR101401

163. Maltose transport via PEP:Pyr PTS (periplasm)
   Maltose [periplasm] + Phosphoenolpyruvate [cytosol] => Maltose 6'-phosphate [cytosol] + Pyruvate [cytosol]
   Genes: b1621 and b2417 and b2415 and b2416
   MetaNetX MNXR101363

164. D-cysteine uptake via ABC system (periplasm)
   ATP [cytosol] + D-Cysteine [periplasm] + H2O [cytosol] => D-Cysteine [cytosol] + ADP [cytosol] + H+ [cytosol] + Phosphate [cytosol]
   MetaNetX MNXR96996

165. D-glucose transport via ABC system (periplasm), EC 3.6.3.17
   ATP [cytosol] + D-Glucose [periplasm] + H2O [cytosol] => ADP [cytosol] + D-Glucose [cytosol] + H+ [cytosol] + Phosphate [cytosol]
   Genes: b2149 and b2148 and b2150
   MetaNetX MNXR100236

166. L-homoserineserine efflux via proton symport
   H+ [periplasm] + L-Homoserine [cytosol] => L-Homoserine [periplasm] + H+ [cytosol]
   Genes: b0813 or b3824
   Rhea 29004, 29003; MetaNetX MNXR100676

167. O-Acetyl-L-serine export via facilitated transport
   O-Acetyl-L-serine [cytosol] => O-Acetyl-L-serine [periplasm]
   Genes: b2578 or b1533
   Rhea 29659, 29660; MetaNetX MNXR95416

168. 2-Acyl-sn-glycero-3-phosphoethanolamine (n-C12:0) transporter via facilitated diffusion (periplasm)
   2-Acyl-sn-glycero-3-phosphoethanolamine (n-C12:0) [periplasm] => 2-Acyl-sn-glycero-3-phosphoethanolamine (n-C12:0) [cytosol]
   Genes: b2835
   MetaNetX MNXR94750

169. Sn-glycerol-3-phosphoglycerol transport via ABC system (periplasm)
   ATP [cytosol] + Glycerophosphoglycerol [periplasm] + H2O [cytosol] => ADP [cytosol] + Glycerophosphoglycerol [cytosol] + H+ [cytosol] + Phosphate [cytosol]
   Genes: b3450 and b3451 and b3453 and b3452
   MetaNetX MNXR99885

170. Sn-glycerol-3-phosphoethanolamine transport via ABC system (periplasm)
   ATP [cytosol] + Sn-Glycero-3-phospho-1-inositol [periplasm] + H2O [cytosol] => ADP [cytosol] + sn-Glycero-3-phospho-1-inositol [cytosol] + H+ [cytosol] + Phosphate [cytosol]
   Genes: b3450 and b3451 and b3453 and b3452
   MetaNetX MNXR99887

171. Sn-glycerol-3-phosphoserine transport via ABC system (periplasm)
   ATP [cytosol] + Glycerophosphoserine [periplasm] + H2O [cytosol] => ADP [cytosol] + Glycerophosphoserine [cytosol] + H+ [cytosol] + Phosphate [cytosol]
   Genes: b3450 and b3451 and b3453 and b3452
   MetaNetX MNXR99892

172. 2-Acyl-sn-glycero-3-phosphatidate (n-C12:0) transporter via facilitated diffusion (periplasm)
   2-dodecanoyl-sn-glycerol 3-phosphate [periplasm] => 2-dodecanoyl-sn-glycerol 3-phosphate [cytosol]
   Genes: b2835
   MetaNetX MNXR94743

173. 2-Acyl-sn-glycero-3-phosphoglycerol (n-C18:0) transporter via facilitated diffusion (periplasm)
   2-Acyl-sn-glycero-3-phosphoglycerol (n-C18:0) [periplasm] => 2-Acyl-sn-glycero-3-phosphoglycerol (n-C18:0) [cytosol]
   Genes: b2835
   MetaNetX MNXR94769

174. 2-Acyl-sn-glycero-3-phosphoglycerol (n-C14:1) transporter via facilitated diffusion (periplasm)
   2-Acyl-sn-glycero-3-phosphoglycerol (n-C14:1) [periplasm] => 2-Acyl-sn-glycero-3-phosphoglycerol (n-C14:1) [cytosol]
   Genes: b2835
   MetaNetX MNXR94766

175. 2-Acyl-sn-glycero-3-phosphoglycerol (n-C16:1) transporter via facilitated diffusion (periplasm)
   2-Acyl-sn-glycero-3-phosphoglycerol (n-C16:1) [periplasm] => 2-Acyl-sn-glycero-3-phosphoglycerol (n-C16:1) [cytosol]
   Genes: b2835
   MetaNetX MNXR94768

176. 2-Acyl-sn-glycero-3-phosphoglycerol (n-C18:1) transporter via facilitated diffusion (periplasm)
   2-Acyl-sn-glycero-3-phosphoglycerol (n-C18:1) [periplasm] => 2-Acyl-sn-glycero-3-phosphoglycerol (n-C18:1) [cytosol]
   Genes: b2835
   MetaNetX MNXR94770

177. Phosphatidylglycerol transport via ABC system (n-C16:1, periplasm)
   ATP [cytosol] + H2O [cytosol] + Phosphatidylglycerol (dihexadec-9-enoyl, n-C16:1) [cytosol] => Phosphatidylglycerol (dihexadec-9-enoyl, n-C16:1) [periplasm] + ADP [cytosol] + H+ [cytosol] + Phosphate [cytosol]
   Genes: b0914
   MetaNetX MNXR102520

178. Phosphatidylglycerophosphate transport via ABC system (n-C12:0, periplasm)
   ATP [cytosol] + H2O [cytosol] + "Phosphatidylglycerophosphate (didodecanoyl, n-C12:0)" [cytosol] => Phosphatidylglycerophosphate (didodecanoyl, n-C12:0) [periplasm] + ADP [cytosol] + H+ [cytosol] + Phosphate [cytosol]
   Genes: b0914
   MetaNetX MNXR102550

179. Phosphatidylglycerophosphate transport via ABC system (n-C16:1, periplasm)
   Phosphatidylglycerophosphate (dihexadec-9-enoyl, n-C16:1) [cytosol] + ATP [cytosol] + H2O [cytosol] => Phosphatidylglycerophosphate (dihexadec-9-enoyl, n-C16:1) [periplasm] + ADP [cytosol] + H+ [cytosol] + Phosphate [cytosol]
   Genes: b0914
   MetaNetX MNXR102554

180. Phosphatidylglycerophosphate transport via ABC system (n-C18:1, periplasm)
   ATP [cytosol] + H2O [cytosol] + "Phosphatidylglycerophosphate (dioctadec-11-enoyl, n-C18:1)" [cytosol] => Phosphatidylglycerophosphate (dioctadec-11-enoyl, n-C18:1) [periplasm] + ADP [cytosol] + H+ [cytosol] + Phosphate [cytosol]
   Genes: b0914
   MetaNetX MNXR102558

181. Phosphatidate transport via ABC system (n-C12:0, periplasm)
   ATP [cytosol] + H2O [cytosol] + "1,2-didodecanoyl-sn-glycerol 3-phosphate" [cytosol] => 1,2-didodecanoyl-sn-glycerol 3-phosphate [periplasm] + ADP [cytosol] + H+ [cytosol] + Phosphate [cytosol]
   Genes: b0914
   MetaNetX MNXR102304

182. Phosphatidate transport via ABC system (n-C16:0, periplasm)
   ATP [cytosol] + H2O [cytosol] + "1,2-dihexadecanoyl-sn-glycerol 3-phosphate" [cytosol] => 1,2-dihexadecanoyl-sn-glycerol 3-phosphate [periplasm] + ADP [cytosol] + H+ [cytosol] + Phosphate [cytosol]
   Genes: b0914
   MetaNetX MNXR102307

183. D-alanyl-D-alanine (DalaDala) transport via ABC system (periplasm)
   D-Alanyl-D-alanine [periplasm] + ATP [cytosol] + H2O [cytosol] => ADP [cytosol] + D-Alanyl-D-alanine [cytosol] + H+ [cytosol] + Phosphate [cytosol]
   Genes: (b3544 and b3542 and b3543 and b3540 and b3541) or (b1487 and b1486 and b1483 and b1485 and b1484)
   MetaNetX MNXR95677

184. Hexanoate transport via proton symport, reversible (periplasm)
   H+ [periplasm] + Hexanoate (n-C6:0) [periplasm] <=> H+ [cytosol] + Hexanoate (n-C6:0) [cytosol]
   Genes: b2223
   MetaNetX MNXR100622

185. Sn-glycerol-3-phosphoethanolamine transport via ABC system (periplasm)
   ATP [cytosol] + Sn-Glycero-3-phosphoethanolamine [periplasm] + H2O [cytosol] => ADP [cytosol] + sn-Glycero-3-phosphoethanolamine [cytosol] + H+ [cytosol] + Phosphate [cytosol]
   Genes: b3450 and b3451 and b3453 and b3452
   MetaNetX MNXR99883

186. Sn-glycerol-3-phosphocholine transport via ABC system (periplasm)
   ATP [cytosol] + Sn-Glycero-3-phosphocholine [periplasm] + H2O [cytosol] => ADP [cytosol] + sn-Glycero-3-phosphocholine [cytosol] + H+ [cytosol] + Phosphate [cytosol]
   Genes: b3450 and b3451 and b3453 and b3452
   MetaNetX MNXR99873

187. Phosphatidate transport via ABC system (n-C18:1, periplasm)
   ATP [cytosol] + H2O [cytosol] + "1,2-dioctadec-11-enoyl-sn-glycerol 3-phosphate" [cytosol] => 1,2-dioctadec-11-enoyl-sn-glycerol 3-phosphate [periplasm] + ADP [cytosol] + H+ [cytosol] + Phosphate [cytosol]
   Genes: b0914
   MetaNetX MNXR102310

188. 1,2 diacylglycerol transport via flipping (periplasm to cytoplasm, n-C14:1)
   1,2-Diacyl-sn-glycerol (ditetradec-7-enoyl, n-C14:1) [periplasm] => 1,2-Diacyl-sn-glycerol (ditetradec-7-enoyl, n-C14:1) [cytosol]
   MetaNetX MNXR94677

189. L-Prolinylglycine (Pro-Gly) transport via ABC system (periplasm)
   L-Prolinylglycine [periplasm] + ATP [cytosol] + H2O [cytosol] => ADP [cytosol] + H+ [cytosol] + Phosphate [cytosol] + progly [cytosol]
   Genes: b3544 and b3542 and b3540 and b3541 and b3543
   MetaNetX MNXR103190

190. 2-Acyl-sn-glycero-3-phosphoglycerol (n-C14:0) transporter via facilitated diffusion (periplasm)
   2-Acyl-sn-glycero-3-phosphoglycerol (n-C14:0) [periplasm] => 2-Acyl-sn-glycero-3-phosphoglycerol (n-C14:0) [cytosol]
   Genes: b2835
   MetaNetX MNXR94765

191. 2-Acyl-sn-glycero-3-phosphoglycerol (n-C16:0) transporter via facilitated diffusion (periplasm)
   2-Acyl-sn-glycero-3-phosphoglycerol (n-C16:0) [periplasm] => 2-Acyl-sn-glycero-3-phosphoglycerol (n-C16:0) [cytosol]
   Genes: b2835
   MetaNetX MNXR94767

192. D-lactate transport via proton symport (periplasm)
   H+ [periplasm] + D-Lactate [periplasm] <=> H+ [cytosol] + D-Lactate [cytosol]
   Genes: b3603 or b2975
   MetaNetX MNXR97838

193. Phosphatidylglycerol transport via ABC system (n-C16:0, periplasm)
   ATP [cytosol] + H2O [cytosol] + "Phosphatidylglycerol (dihexadecanoyl, n-C16:0)" [cytosol] => ADP [cytosol] + H+ [cytosol] + Phosphatidylglycerol (dihexadecanoyl, n-C16:0) [periplasm] + Phosphate [cytosol]
   Genes: b0914
   MetaNetX MNXR102519

194. Fructose transport via PEP:Pyr PTS (f6p generating) (periplasm)
   D-Fructose [periplasm] + Phosphoenolpyruvate [cytosol] => D-Fructose 6-phosphate [cytosol] + Pyruvate [cytosol]
   Genes: b1818 and b1817 and b2416 and b1819 and b2415
   MetaNetX MNXR99662

195. Phosphatidylglycerophosphate transport via ABC system (n-C14:0, periplasm)
   ATP [cytosol] + H2O [cytosol] + "Phosphatidylglycerophosphate (ditetradecanoyl, n-C14:0)" [cytosol] => ADP [cytosol] + H+ [cytosol] + Phosphatidylglycerophosphate (ditetradecanoyl, n-C14:0) [periplasm] + Phosphate [cytosol]
   Genes: b0914
   MetaNetX MNXR102551

196. Glucose-6-phosphate transport via phosphate antiport (periplasm)
   D-Glucose 6-phosphate [periplasm] + 2 Phosphate [cytosol] => D-Glucose 6-phosphate [cytosol] + 2 Phosphate [periplasm]
   Genes: b3666
   MetaNetX MNXR99913

197. (S)-Propane-1,2-diol facilitated transport (periplasm)
   (S)-Propane-1,2-diol [periplasm] <=> "(S)-Propane-1,2-diol" [cytosol]
   MetaNetX MNXR94684

198. Hydrogen transport diffusion (periplasm)
   Hydrogen [periplasm] <=> H2 [cytosol]
   Genes: none (spontaneous)
   MetaNetX MNXR100495

199. D-glucosamine transport via PEP:Pyr PTS (periplasm)
   D-Glucosamine [periplasm] + Phosphoenolpyruvate [cytosol] => D-Glucosamine 6-phosphate [cytosol] + Pyruvate [cytosol]
   Genes: b2415 and b2416 and b1819 and b1817 and b1818
   MetaNetX MNXR100034

200. (R)-Propane-1,2-diol facilitated transport (periplasm)
   (R)-Propane-1,2-diol [periplasm] <=> "(R)-Propane-1,2-diol" [cytosol]
   MetaNetX MNXR94683

201. KDO(2)-lipid IV A transport via ABC system (periplasm)
   ATP [cytosol] + H2O [cytosol] + KDO(2)-lipid IV(A) [cytosol] => KDO(2)-lipid IV(A) [periplasm] + ADP [cytosol] + H+ [cytosol] + Phosphate [cytosol]
   Genes: b0914
   Rhea 35248, 35249; MetaNetX MNXR100899

202. Fructose-6-phosphate transport via phosphate antiport (periplasm)
   D-Fructose 6-phosphate [periplasm] + 2 Phosphate [cytosol] => D-Fructose 6-phosphate [cytosol] + 2 Phosphate [periplasm]
   Genes: b3666
   MetaNetX MNXR99079

203. Propanal transport via channel (periplasm)
   Propanal [cytosol] <=> Propanal [periplasm]
   MetaNetX MNXR103071

204. D-Glucosamine 6-phosphate transport via phosphate antiport (periplasm)
   D-Glucosamine 6-phosphate [periplasm] + 2 Phosphate [cytosol] => D-Glucosamine 6-phosphate [cytosol] + 2 Phosphate [periplasm]
   Genes: b3666
   MetaNetX MNXR100032

205. Phosphatidylethanolamine transport via ABC system (n-C14:1, periplasm)
   ATP [cytosol] + H2O [cytosol] + Phosphatidylethanolamine (ditetradec-7-enoyl, n-C14:1) [cytosol] => ADP [cytosol] + H+ [cytosol] + Phosphatidylethanolamine (ditetradec-7-enoyl, n-C14:1) [periplasm] + Phosphate [cytosol]
   Genes: b0914
   MetaNetX MNXR102443

206. Phosphatidylethanolamine transport via ABC system (n-C16:0, periplasm)
   ATP [cytosol] + H2O [cytosol] + "phosphatidylethanolamine (dihexadecanoyl, n-C16:0)" [cytosol] => ADP [cytosol] + H+ [cytosol] + Phosphatidylethanolamine (dihexadecanoyl, n-C16:0) [periplasm] + Phosphate [cytosol]
   Genes: b0914
   MetaNetX MNXR102444

207. Phosphatidylethanolamine transport via ABC system (n-C16:1, periplasm)
   ATP [cytosol] + H2O [cytosol] + Phosphatidylethanolamine (dihexadec-9enoyl, n-C16:1) [cytosol] => ADP [cytosol] + H+ [cytosol] + Phosphatidylethanolamine (dihexadec-9enoyl, n-C16:1) [periplasm] + Phosphate [cytosol]
   Genes: b0914
   MetaNetX MNXR102445

208. Phosphatidylglycerol transport via ABC system (n-C14:0, periplasm)
   ATP [cytosol] + H2O [cytosol] + "Phosphatidylglycerol (ditetradecanoyl, n-C14:0)" [cytosol] => ADP [cytosol] + H+ [cytosol] + Phosphatidylglycerol (ditetradecanoyl, n-C14:0) [periplasm] + Phosphate [cytosol]
   Genes: b0914
   MetaNetX MNXR102517

209. Phosphatidylglycerol transport via ABC system (n-C14:1, periplasm)
   ATP [cytosol] + H2O [cytosol] + Phosphatidylglycerol (ditetradec-7-enoyl, n-C14:1) [cytosol] => ADP [cytosol] + H+ [cytosol] + Phosphatidylglycerol (ditetradec-7-enoyl, n-C14:1) [periplasm] + Phosphate [cytosol]
   Genes: b0914
   MetaNetX MNXR102518

210. 1,2 diacylglycerol transport via flipping (periplasm to cytoplasm, n-C14:0)
   1,2-Diacyl-sn-glycerol (ditetradecanoyl, n-C14:0) [periplasm] => 1,2-Diacyl-sn-glycerol (ditetradecanoyl, n-C14:0) [cytosol]
   MetaNetX MNXR94676

211. Phosphatidylglycerol transport via ABC system (n-C18:0, periplasm)
   ATP [cytosol] + H2O [cytosol] + "Phosphatidylglycerol (dioctadecanoyl, n-C18:0)" [cytosol] => ADP [cytosol] + H+ [cytosol] + Phosphatidylglycerol (dioctadecanoyl, n-C18:0) [periplasm] + Phosphate [cytosol]
   Genes: b0914
   MetaNetX MNXR102521

212. 1,2 diacylglycerol transport via flipping (periplasm to cytoplasm, n-C16:0)
   1,2-Diacyl-sn-glycerol (dihexadecanoyl, n-C16:0) [periplasm] => "1,2-Diacyl-sn-glycerol (dihexadecanoyl, n-C16:0)" [cytosol]
   MetaNetX MNXR94678

213. Phosphatidylglycerol transport via ABC system (n-C18:1, periplasm)
   ATP [cytosol] + H2O [cytosol] + "Phosphatidylglycerol (dioctadec-11-enoyl, n-C18:1)" [cytosol] => ADP [cytosol] + H+ [cytosol] + Phosphatidylglycerol (dioctadec-11-enoyl, n-C18:1) [periplasm] + Phosphate [cytosol]
   Genes: b0914
   MetaNetX MNXR102524

214. Phosphatidylglycerophosphate transport via ABC system (n-C14:1, periplasm)
   ATP [cytosol] + H2O [cytosol] + Phosphatidylglycerophosphate (ditetradec-7-enoyl, n-C14:1) [cytosol] => ADP [cytosol] + H+ [cytosol] + Phosphatidylglycerophosphate (ditetradec-7-enoyl, n-C14:1) [periplasm] + Phosphate [cytosol]
   Genes: b0914
   MetaNetX MNXR102552

215. Phosphatidylglycerophosphate transport via ABC system (n-C16:0, periplasm)
   ATP [cytosol] + H2O [cytosol] + "Phosphatidylglycerophosphate (dihexadecanoyl, n-C16:0)" [cytosol] => ADP [cytosol] + H+ [cytosol] + Phosphatidylglycerophosphate (dihexadecanoyl, n-C16:0) [periplasm] + Phosphate [cytosol]
   Genes: b0914
   MetaNetX MNXR102553

216. 1,2 diacylglycerol transport via flipping (periplasm to cytoplasm, n-C18:0)
   1,2-Diacyl-sn-glycerol (dioctadecanoyl, n-C18:0) [periplasm] => 1,2-Diacyl-sn-glycerol (dioctadecanoyl, n-C18:0) [cytosol]
   MetaNetX MNXR94680

217. Phosphatidylglycerophosphate transport via ABC system (n-C18:0, periplasm)
   ATP [cytosol] + H2O [cytosol] + "Phosphatidylglycerophosphate (dioctadecanoyl, n-C18:0)" [cytosol] => ADP [cytosol] + H+ [cytosol] + Phosphatidylglycerophosphate (dioctadecanoyl, n-C18:0) [periplasm] + Phosphate [cytosol]
   Genes: b0914
   MetaNetX MNXR102555

218. Phosphatidate transport via ABC system (n-C14:0, periplasm)
   ATP [cytosol] + H2O [cytosol] + "1,2-ditetradecanoyl-sn-glycerol 3-phosphate" [cytosol] => ADP [cytosol] + H+ [cytosol] + 1,2-ditetradecanoyl-sn-glycerol 3-phosphate [periplasm] + Phosphate [cytosol]
   Genes: b0914
   MetaNetX MNXR102305

219. 1,2 diacylglycerol transport via flipping (periplasm to cytoplasm, n-C12:0)
   1,2-Diacyl-sn-glycerol (didodecanoyl, n-C12:0) [periplasm] => 1,2-Diacyl-sn-glycerol (didodecanoyl, n-C12:0) [cytosol]
   MetaNetX MNXR94675

220. Phosphatidylglycerol transport via ABC system (n-C12:0, periplasm)
   ATP [cytosol] + H2O [cytosol] + "Phosphatidylglycerol (didodecanoyl, n-C12:0)" [cytosol] => ADP [cytosol] + H+ [cytosol] + Phosphatidylglycerol (didodecanoyl, n-C12:0) [periplasm] + Phosphate [cytosol]
   Genes: b0914
   MetaNetX MNXR102516

221. Phosphatidylethanolamine transport via ABC system (n-C14:0, periplasm)
   ATP [cytosol] + H2O [cytosol] + "phosphatidylethanolamine (ditetradecanoyl, n-C14:0)" [cytosol] => ADP [cytosol] + H+ [cytosol] + Phosphatidylethanolamine (ditetradecanoyl, n-C14:0) [periplasm] + Phosphate [cytosol]
   Genes: b0914
   MetaNetX MNXR102442

222. 2-Acyl-sn-glycero-3-phosphoethanolamine (n-C14:0) transporter via facilitated diffusion (periplasm)
   2-Acyl-sn-glycero-3-phosphoethanolamine (n-C14:0) [periplasm] => 2-Acyl-sn-glycero-3-phosphoethanolamine (n-C14:0) [cytosol]
   Genes: b2835
   MetaNetX MNXR94751

223. 2-Acyl-sn-glycero-3-phosphoethanolamine (n-C16:0) transporter via facilitated diffusion (periplasm)
   2-Acyl-sn-glycero-3-phosphoethanolamine (n-C16:0) [periplasm] => 2-Acyl-sn-glycero-3-phosphoethanolamine (n-C16:0) [cytosol]
   Genes: b2835
   MetaNetX MNXR94753

224. 2-Acyl-sn-glycero-3-phosphoethanolamine (n-C18:0) transporter via facilitated diffusion (periplasm)
   2-Acyl-sn-glycero-3-phosphoethanolamine (n-C18:0) [periplasm] => 2-Acyl-sn-glycero-3-phosphoethanolamine (n-C18:0) [cytosol]
   Genes: b2835
   MetaNetX MNXR94755

225. 2-Acyl-sn-glycero-3-phosphoethanolamine (n-C14:1) transporter via facilitated diffusion (periplasm)
   2-Acyl-sn-glycero-3-phosphoethanolamine (n-C14:1) [periplasm] => 2-Acyl-sn-glycero-3-phosphoethanolamine (n-C14:1) [cytosol]
   Genes: b2835
   MetaNetX MNXR94752

226. 2-Acyl-sn-glycero-3-phosphoethanolamine (n-C16:1) transporter via facilitated diffusion (periplasm)
   2-Acyl-sn-glycero-3-phosphoethanolamine (n-C16:1) [periplasm] => 2-Acyl-sn-glycero-3-phosphoethanolamine (n-C16:1) [cytosol]
   Genes: b2835
   MetaNetX MNXR94754

227. 2-Acyl-sn-glycero-3-phosphatidate (n-C16:1) transporter via facilitated diffusion (periplasm)
   2-hexadec-9-enoyl-sn-glycerol 3-phosphate [periplasm] => 2-hexadec-9-enoyl-sn-glycerol 3-phosphate [cytosol]
   Genes: b2835
   MetaNetX MNXR94747

228. 2-Acyl-sn-glycero-3-phosphatidate (n-C18:1) transporter via facilitated diffusion (periplasm)
   2-octadec-11-enoyl-sn-glycerol 3-phosphate [periplasm] => 2-octadec-11-enoyl-sn-glycerol 3-phosphate [cytosol]
   Genes: b2835
   MetaNetX MNXR94749

229. 2-Acyl-sn-glycero-3-phosphoglycerol (n-C12:0) transporter via facilitated diffusion (periplasm)
   2-Acyl-sn-glycero-3-phosphoglycerol (n-C12:0) [periplasm] => 2-Acyl-sn-glycero-3-phosphoglycerol (n-C12:0) [cytosol]
   Genes: b2835
   MetaNetX MNXR94764

230. Phosphatidate transport via ABC system (n-C14:1, periplasm)
   ATP [cytosol] + H2O [cytosol] + 1,2-ditetradec-7-enoyl-sn-glycerol 3-phosphate [cytosol] => ADP [cytosol] + H+ [cytosol] + 1,2-ditetradec-7-enoyl-sn-glycerol 3-phosphate [periplasm] + Phosphate [cytosol]
   Genes: b0914
   MetaNetX MNXR102306

231. Phosphatidate transport via ABC system (n-C16:1, periplasm)
   ATP [cytosol] + H2O [cytosol] + 1,2-dihexadec-9-enoyl-sn-glycerol 3-phosphate [cytosol] => ADP [cytosol] + H+ [cytosol] + 1,2-dihexadec-9-enoyl-sn-glycerol 3-phosphate [periplasm] + Phosphate [cytosol]
   Genes: b0914
   MetaNetX MNXR102308

232. Phosphatidate transport via ABC system (n-C18:0, periplasm)
   ATP [cytosol] + H2O [cytosol] + "1,2-dioctadecanoyl-sn-glycerol 3-phosphate" [cytosol] => ADP [cytosol] + H+ [cytosol] + 1,2-dioctadecanoyl-sn-glycerol 3-phosphate [periplasm] + Phosphate [cytosol]
   Genes: b0914
   MetaNetX MNXR102309

Subsystem: Transport, Inner Membrane